D2R04 (sirno/niche_expansion_data): Carbohydrates and related molecules
Organism: an organism or community that the file does not name
12 reactions and 10 genes.
The model file names no subsystems; reactions are grouped by the subsystem or pathway that their identifiers have in BiGG, VMH, KEGG or MetaCyc, so a group may be only a fragment of its pathway.

- H2O + NAD+ + Propanal → 2 H+ + NADH + Propionate (n-C3:0) in the cytosol. Aldehyde dehydrogenase  propanal  NAD, encoded by SEED_fig_6666666_289149_peg_869.
- H2O + NAD+ + Aminoacetaldehyde → Glycine + H+ + NADH in the cytosol. Aldehyde dehydrogenase  aminoacetaldehyde  NAD, encoded by SEED_fig_6666666_289149_peg_869.
- H2O + NAD+ + Hexanal → 2 H+ + Hexanoate (n-C6:0) + NADH in the cytosol. Aldehyde dehydrogenase  hexanal  NAD (EC 1.2.1.3, 1.2.1.36, 1.2.1.48), encoded by SEED_fig_6666666_289149_peg_869.
- L-Arabinose + H+ + NADPH ⇌ NADP+ + L Arabinitol in the cytosol. Arabinose reductase (EC 1.1.1.2, 1.1.1.21), encoded by SEED_fig_6666666_289149_peg_2492.
- H2O + Formamide → Formate + Ammonium in the cytosol. FORAMD (EC 3.5.1.49), encoded by SEED_fig_6666666_289149_peg_573.
- D Galactarate → H2O + 5 Dehydro 4 deoxy D glucarate in the cytosol. Galactarate dehydratase (EC 4.2.1.42), encoded by SEED_fig_6666666_289149_peg_3227.
- 5 Dehydro 4 deoxy D glucarate → Pyruvate + 2 Hydroxy 3 oxopropanoate in the cytosol. 5 dehydro 4 deoxyglucarate aldolase (EC 4.1.2.20), no gene assigned.
- (R)-Glycerate + NAD+ ⇌ H+ + NADH + 2 Hydroxy 3 oxopropanoate in the cytosol. 2 hydroxy 3 oxopropionate reductase  NAD (EC 1.1.1, 1.1.1.60), encoded by SEED_fig_6666666_289149_peg_2016.
- ATP + 2-Inosose → ADP + Dihydroxyacetone phosphate + 2 H+ + Malonate semialdehyde in the cytosol. Inositol catabolic reactions  lumped, encoded by SEED_fig_6666666_289149_peg_3197 and SEED_fig_6666666_289149_peg_3198 and SEED_fig_6666666_289149_peg_3199.
- 2-Methylcitrate ⇌ Methylisocitrate in the cytosol. Methyl cis aconitase, no gene assigned.
- 2 H2O + Dextrin → 2 D-Glucose in the cytosol. Maltodextrin glucosidase  dextrin, encoded by SEED_fig_6666666_289149_peg_3260.
- H+ + L-tartrate → CO2 + (R)-Glycerate in the cytosol. Tartrate decarboxylase (EC 4.1.1.73), encoded by SEED_fig_6666666_289149_peg_1567.

Genes: SEED_fig_6666666_289149_peg_869, SEED_fig_6666666_289149_peg_2492, SEED_fig_6666666_289149_peg_573, SEED_fig_6666666_289149_peg_3227, SEED_fig_6666666_289149_peg_2016, SEED_fig_6666666_289149_peg_3197, SEED_fig_6666666_289149_peg_3198, SEED_fig_6666666_289149_peg_3199, SEED_fig_6666666_289149_peg_3260, SEED_fig_6666666_289149_peg_1567